thiamine diphosphate biosynthesis IV (eukaryotes) in Nostoc punctiforme
Subsystem of Nostoc-punctiforme (paromita98/RECONSTRUCTION-OF-GENOME-SCALE-METABOLIC-MODEL), a genome-scale metabolic model of Nostoc punctiforme. It holds 4 reactions.

1. ATP:thiamine diphosphotransferase (rxn00440_c0), EC 2.7.6.2
   ATP + Thiamin => H+ + TPP + AMP  (cytosol)

2. ATP:thiamine-diphosphate phosphotransferase (rxn00437_c0), EC 2.7.6.2
   TPP + ATP => ADP + Thiamin triphosphate  (cytosol)

3. 2-methyl-4-amino-5-hydroxymethylpyrimidine-diphosphate:4-methyl-5-(2-phosphoethyl)-thiazole 2-methyl-4-aminopyridine-5-methenyltransferase (rxn02305_c0), EC 2.5.1.3
   4-Methyl-5--2-phosphoethyl-thiazole + 4-Amino-2-methyl-5-diphosphomethylpyrimidine => PPi + Thiamine phosphate  (cytosol)

4. thiamine-phosphate diphosphorylase (rxn23042_c0), EC 2.5.1.3
   H+ + 4-Amino-2-methyl-5-diphosphomethylpyrimidine + 2-(2-Carboxy-4-methylthiazol-5-yl)ethyl phosphate => PPi + CO2 + Thiamine phosphate  (cytosol)